Nitrogen cycle - Actinomyces oris
KEGG pathway aos01310
Organism: Actinomyces oris (Prokaryotes > Bacteria > Actinomycetota > Actinomyces)
Genes are placed on KEGG's reference pathway by orthology. The organism may not use every step.
Class: Pathway map

This map is essentially the same as map00910 Nitrogen metabolism, but an emphasis here is how chemical compounds are transformed as a biogeochemical cycle and how different microorganisms are involved in specific transformation processes represented by KEGG module M numbers. They include: nitrogen fixation of converting atmospheric nitrogen to ammonia by diazotrophs, such as Rhizobium and Klebsiella, nitrification or oxidation of ammonia to nitrite and nitrate by denitrifying bacteria, such as Nitrosospira, denitrification or reduction of nitrate ultimately to molecular nitrogen by denitrifying bacteria, such as Pseudomonas, dissimilatory nitrate reduction from nitrate to ammonia by many bacteria including Enterobacteria, and annamox or anaerobic ammonium oxidation for conversion of nitrite and ammonium ion directly to molecular nitrogen by certain Planctomycetota. In the nitrogen cycle, eukaryotes are involved only in the energy-consuming assimilatory nitrate reduction. More details of organism groups responsible for each transformation step can be viewed from Taxonomy mapping.

Denitrification, nitrate => nitrogen (module M00529, partly present):
1) Nitrate => Nitrite. Nitrite + Acceptor + H2O <=> Nitrate + Reduced acceptor (R00798, EC 1.7.99.-). Catalysed by nitrate reductase / nitrite oxidoreductase, alpha subunit: AXE84_08180; nitrate reductase / nitrite oxidoreductase, beta subunit: narY (AXE84_08175); nitrate reductase gamma subunit: AXE84_08165.
2) Nitrite => Nitric oxide. Nitric oxide + H2O + Ferricytochrome c <=> Nitrite + Ferrocytochrome c + H+ (R00783, EC 1.7.2.1). Catalysed by nitrite reductase (NO-forming): AXE84_08235, AXE84_08240. Alternatively: Nitric oxide + H2O + Oxidized azurin <=> Nitrite + Reduced azurin + H+ (R00785, EC 1.7.2.1). Catalysed by nitrite reductase (NO-forming): AXE84_08235, AXE84_08240.
3) Nitric oxide => Nitrous oxide. 2 Nitric oxide + 2 Ferrocytochrome c + 2 H+ <=> Nitrous oxide + 2 Ferricytochrome c + H2O (R00294, EC 1.7.2.5). Catalysed by nitric oxide reductase subunit B: AXE84_09440.
4) Nitrous oxide => Nitrogen. Reaction R02804. No gene is listed for this step.

Further reactions:
- Nitrate => Nitrite. Nitrate + Hydroquinone <=> Nitrite + Quinone + H2O (R09497, EC 1.7.5.1). Catalysed by nitrate reductase / nitrite oxidoreductase, alpha subunit: AXE84_08180; nitrate reductase / nitrite oxidoreductase, beta subunit: narY; nitrate reductase gamma subunit: AXE84_08165.
